One subsystem of 2702.101 (emmamglass/bacterialvaginosis_interactions), a genome-scale metabolic model of Gardnerella vaginalis: 12 reactions and 11 genes.
The model file names no subsystems; reactions are grouped by the subsystem or pathway that their identifiers have in BiGG, VMH, KEGG or MetaCyc, so a group may be only a fragment of its pathway.
The model names genes by KEGG entries, such as gvg:HMPREF0421_20316. These are probably homologs, not this organism's own genes.

reaction | equation | compartment | EC | gene rule | PMID
ATP:L-homoserine O-phosphotransferase | L-Homoserine + ATP -> O-Phospho-L-homoserine + ADP + H+ | cytosol | 2.7.1.39 | gvg:HMPREF0421_20316 | -
O-Phospho-L-homoserine phospho-lyase (adding water) | H2O + O-Phospho-L-homoserine -> L-Threonine + Phosphate | cytosol | 4.2.3.1, 4.2.99.2 | gva:HMPREF0424_1019 | -
Threonine Aldolase | L-Threonine <-> Glycine + Acetaldehyde | cytosol | 4.1.2.5 | - | -
5,10-Methylenetetrahydrofolate:glycine hydroxymethyltransferase | L-Serine + Tetrahydrofolate <-> H2O + Glycine + 5-10-Methylenetetrahydrofolate | cytosol | 2.1.2.1 | emt:CPZ25_004365 | -
Glycine Cleavage System | NAD + Glycine + Tetrahydrofolate <-> NADH + CO2 + NH3 + 5-10-Methylenetetrahydrofolate | cytosol | 1.4.4.2, 1.8.1.4, 2.1.2.10 | - | -
Homoserine Dehydrogenase | NAD + L-Homoserine <-> L-Aspartate4-semialdehyde + NADH + H+ | cytosol | 1.1.1.3 | gva:HMPREF0424_1231 | -
Homoserine Dehydrogenase | NADP + L-Homoserine <-> NADPH + H+ + L-Aspartate4-semialdehyde | cytosol | 1.1.1.3 | gva:HMPREF0424_1231 | -
Aspartate-Semialdehyde Dehydrogenase | 4-Phospho-L-aspartate + NADPH + H+ <-> NADP + Phosphate + L-Aspartate4-semialdehyde | cytosol | 1.2.1.11 | gva:HMPREF0424_0130 or kci:CKCE_0405 | -
L-O-Phosphoserine phosphohydrolase | phosphoserine + H2O -> L-Serine + Phosphate | cytosol | 3.1.3.3 | bsr:I33_1482 or gvh:HMPREF9231_0776 | -
L-Serine Ammonia-Lyase | L-Serine -> NH3 + Pyruvate | cytosol | 4.2.1.13, 4.3.1.17, 4.3.1.19 | gva:HMPREF0424_0569 | -
L-Serine Hydro-Lyase [Adding 1-C-(Indol-3-Yl)Glycerol 3-Phosphate; L-Tryptophan And Glyceraldehyde-3-Phosphate-Forming] | Indoleglycerol phosphate + L-Serine <-> L-Tryptophan + H2O + Glyceraldehyde3-phosphate | cytosol | 4.2.1.20 | - | -
Aspartate Kinase | ATP + L-Aspartate <-> ADP + 4-Phospho-L-aspartate | cytosol | 2.7.2.4 | blo:BL0493 or gvg:HMPREF0421_20042 | -

Genes: gvg:HMPREF0421_20316, gva:HMPREF0424_1231, bsr:I33_1482, gvh:HMPREF9231_0776, gva:HMPREF0424_0130, kci:CKCE_0405, emt:CPZ25_004365, gva:HMPREF0424_0569, gva:HMPREF0424_1019, blo:BL0493, gvg:HMPREF0421_20042

Subsystem: Glycine, serine and threonine metabolism